A KEGG organism pathway
Organism: Morococcus cerebrosus (Prokaryotes > Bacteria > Betaproteobacteria > Morococcus) (part 1 of 2)
Projected from a reference pathway through KEGG orthologs, so not all of it need apply to this organism.

## Reaction sequence 1
1. Pyruvate <=> (S)-2-Acetolactate. (S)-2-Acetolactate + CO2 <=> 2 Pyruvate (R00226, EC 2.2.1.6). Catalysed by acetolactate synthase I/II/III large subunit: ilvB (MON37_09560); acetolactate synthase I/III small subunit: ilvN (MON37_09565).
2. (S)-2-Acetolactate <=> 3-Hydroxy-3-methyl-2-oxobutanoic acid (R05071, EC 1.1.1.86). Catalysed by ketol-acid reductoisomerase: ilvC (MON37_09575).
3. 3-Hydroxy-3-methyl-2-oxobutanoic acid <=> (R)-2,3-Dihydroxy-3-methylbutanoate. (R)-2,3-Dihydroxy-3-methylbutanoate + NADP+ <=> 3-Hydroxy-3-methyl-2-oxobutanoic acid + NADPH + H+ (R04440, EC 1.1.1.86). Catalysed by ketol-acid reductoisomerase: ilvC.
  Alternative to steps 2-3: (S)-2-Acetolactate => (R)-2,3-Dihydroxy-3-methylbutanoate. (R)-2,3-Dihydroxy-3-methylbutanoate + NADP+ <=> (S)-2-Acetolactate + NADPH + H+ (R04439, EC 1.1.1.86). Catalysed by ketol-acid reductoisomerase: ilvC.
4. (R)-2,3-Dihydroxy-3-methylbutanoate <=> 3-Methyl-2-oxobutanoic acid. (R)-2,3-Dihydroxy-3-methylbutanoate <=> 3-Methyl-2-oxobutanoic acid + H2O (R04441, EC 4.2.1.9). Catalysed by dihydroxy-acid dehydratase: ilvD (MON37_05865).
5. 3-Methyl-2-oxobutanoic acid <=> L-Valine. L-Valine + 2-Oxoglutarate <=> 3-Methyl-2-oxobutanoic acid + L-Glutamate (R01214, EC 2.6.1.42). Catalysed by branched-chain amino acid aminotransferase: ilvE (MON37_08860).
6. New starting compound: 2-Oxobutanoate <=> (S)-2-Aceto-2-hydroxybutanoate. Pyruvate + 2-Oxobutanoate <=> (S)-2-Aceto-2-hydroxybutanoate + CO2 (R08648, EC 2.2.1.6). Catalysed by acetolactate synthase I/II/III large subunit: ilvB; acetolactate synthase I/III small subunit: ilvN.
7. (S)-2-Aceto-2-hydroxybutanoate <=> (R)-3-Hydroxy-3-methyl-2-oxopentanoate (R05069, EC 1.1.1.86). Catalysed by ketol-acid reductoisomerase: ilvC.
8. (R)-3-Hydroxy-3-methyl-2-oxopentanoate <=> (R)-2,3-Dihydroxy-3-methylpentanoate. (R)-2,3-Dihydroxy-3-methylpentanoate + NADP+ <=> (R)-3-Hydroxy-3-methyl-2-oxopentanoate + NADPH + H+ (R05068, EC 1.1.1.86). Catalysed by ketol-acid reductoisomerase: ilvC.
9. (R)-2,3-Dihydroxy-3-methylpentanoate <=> (S)-3-Methyl-2-oxopentanoic acid. (R)-2,3-Dihydroxy-3-methylpentanoate <=> (S)-3-Methyl-2-oxopentanoic acid + H2O (R05070, EC 4.2.1.9). Catalysed by dihydroxy-acid dehydratase: ilvD.
10. (S)-3-Methyl-2-oxopentanoic acid <=> L-Isoleucine. L-Isoleucine + 2-Oxoglutarate <=> (S)-3-Methyl-2-oxopentanoic acid + L-Glutamate (R02199, EC 2.6.1.42). Catalysed by branched-chain amino acid aminotransferase: ilvE.

## Reaction sequence 2
1. L-Glutamate <=> L-Glutamyl-tRNA(Glu). tRNA(Glu) + L-Glutamate + ATP <=> L-Glutamyl-tRNA(Glu) + Diphosphate + AMP (R05578, EC 6.1.1.17). Catalysed by glutamyl-tRNA synthetase: gltX (MON37_11475).
2. L-Glutamyl-tRNA(Glu) <=> (S)-4-Amino-5-oxopentanoate. L-Glutamyl-tRNA(Glu) + NADPH + H+ <=> (S)-4-Amino-5-oxopentanoate + tRNA(Glu) + NADP+ (R04109, EC 1.2.1.70). Catalysed by glutamyl-tRNA reductase: hemA (MON37_05780).
3. (S)-4-Amino-5-oxopentanoate <=> 5-Aminolevulinate. 5-Aminolevulinate <=> (S)-4-Amino-5-oxopentanoate (R02272, EC 5.4.3.8). Catalysed by glutamate-1-semialdehyde 2,1-aminomutase: hemL (MON37_10185).
4. 5-Aminolevulinate <=> Porphobilinogen. 2 5-Aminolevulinate <=> Porphobilinogen + 2 H2O (R00036, EC 4.2.1.24). Catalysed by porphobilinogen synthase: hemB (MON37_05935).
5. Porphobilinogen <=> Hydroxymethylbilane. 4 Porphobilinogen + H2O <=> Hydroxymethylbilane + 4 Ammonia (R00084, EC 2.5.1.61). Catalysed by hydroxymethylbilane synthase: hemC (MON37_01870).
6. Hydroxymethylbilane <=> Uroporphyrinogen III. Hydroxymethylbilane <=> Uroporphyrinogen III + H2O (R03165, EC 4.2.1.75). Catalysed by uroporphyrinogen-III synthase: MON37_06605.
7. Uroporphyrinogen III <=> Coproporphyrinogen III. Uroporphyrinogen III <=> Coproporphyrinogen III + 4 CO2 (R03197, EC 4.1.1.37). Catalysed by uroporphyrinogen decarboxylase: hemE (MON37_06590).
8. Coproporphyrinogen III <=> Protoporphyrinogen IX. Coproporphyrinogen III + Oxygen <=> Protoporphyrinogen IX + 2 CO2 + 2 H2O (R03220, EC 1.3.3.3). Catalysed by coproporphyrinogen III oxidase: hemF (MON37_04365). Alternatively: Coproporphyrinogen III + 2 S-Adenosyl-L-methionine <=> Protoporphyrinogen IX + 2 CO2 + 2 L-Methionine + 2 5'-Deoxyadenosine (R06895, EC 1.3.98.3). Catalysed by oxygen-independent coproporphyrinogen III oxidase: hemN (MON37_07790).
9. Protoporphyrinogen IX => Protoporphyrin. Protoporphyrinogen IX + 3 Acceptor <=> Protoporphyrin + 3 Reduced acceptor (R12605, EC 1.3.99.-). Catalysed by protoporphyrinogen IX oxidase: MON37_11550.
10. Protoporphyrin <=> Heme. Protoporphyrin + Fe2+ <=> Heme + 2 H+ (R00310, EC 4.98.1.1). Catalysed by protoporphyrin/coproporphyrin ferrochelatase: hemH (MON37_08235).

## Reaction sequence 3 (genes listed for only part of it)
1. 5-Phospho-alpha-D-ribose 1-diphosphate <=> 1-(5-Phospho-D-ribosyl)-ATP. 1-(5-Phospho-D-ribosyl)-ATP + Diphosphate <=> ATP + 5-Phospho-alpha-D-ribose 1-diphosphate (R01071, EC 2.4.2.17). Catalysed by ATP phosphoribosyltransferase: hisG (MON37_02970); ATP phosphoribosyltransferase regulatory subunit: MON37_05115.
2. 1-(5-Phospho-D-ribosyl)-ATP <=> Phosphoribosyl-AMP. 1-(5-Phospho-D-ribosyl)-ATP + H2O <=> Phosphoribosyl-AMP + Diphosphate (R04035, EC 3.6.1.31). Catalysed by phosphoribosyl-ATP pyrophosphohydrolase: MON37_07870.
3. Phosphoribosyl-AMP <=> 5-(5-Phospho-D-ribosylaminoformimino)-1-(5-phosphoribosyl)-imidazole-4-carboxamide. Phosphoribosyl-AMP + H2O <=> 5-(5-Phospho-D-ribosylaminoformimino)-1-(5-phosphoribosyl)-imidazole-4-carboxamide (R04037, EC 3.5.4.19). Catalysed by phosphoribosyl-AMP cyclohydrolase: hisI (MON37_07875).
4. 5-(5-Phospho-D-ribosylaminoformimino)-1-(5-phosphoribosyl)-imidazole-4-carboxamide <=> N-(5'-Phospho-D-1'-ribulosylformimino)-5-amino-1-(5''-phospho-D-ribosyl)-4-imidazolecarboxamide (R04640, EC 5.3.1.16). Catalysed by phosphoribosylformimino-5-aminoimidazole carboxamide ribotide isomerase: hisA (MON37_07890).
5. N-(5'-Phospho-D-1'-ribulosylformimino)-5-amino-1-(5''-phospho-D-ribosyl)-4-imidazolecarboxamide <=> D-erythro-1-(Imidazol-4-yl)glycerol 3-phosphate. N-(5'-Phospho-D-1'-ribulosylformimino)-5-amino-1-(5''-phospho-D-ribosyl)-4-imidazolecarboxamide + L-Glutamine <=> D-erythro-1-(Imidazol-4-yl)glycerol 3-phosphate + 1-(5'-Phosphoribosyl)-5-amino-4-imidazolecarboxamide + L-Glutamate (R04558, EC 4.3.2.10). Catalysed by imidazole glycerol-phosphate synthase subunit HisF: hisF (MON37_07880); imidazole glycerol-phosphate synthase subunit HisH: hisH (MON37_07895).
6. D-erythro-1-(Imidazol-4-yl)glycerol 3-phosphate <=> 3-(Imidazol-4-yl)-2-oxopropyl phosphate. D-erythro-1-(Imidazol-4-yl)glycerol 3-phosphate <=> 3-(Imidazol-4-yl)-2-oxopropyl phosphate + H2O (R03457, EC 4.2.1.19). Catalysed by imidazoleglycerol-phosphate dehydratase: hisB (MON37_09470).
7. 3-(Imidazol-4-yl)-2-oxopropyl phosphate <=> L-Histidinol phosphate. L-Histidinol phosphate + 2-Oxoglutarate <=> 3-(Imidazol-4-yl)-2-oxopropyl phosphate + L-Glutamate (R03243, EC 2.6.1.9). Catalysed by histidinol-phosphate aminotransferase: hisC (MON37_09475).
8. L-Histidinol phosphate <=> L-Histidinol. Reaction R03013. No gene is listed for this step.
9. L-Histidinol <=> L-Histidinal. L-Histidinol + NAD+ <=> L-Histidinal + NADH + H+ (R03012, EC 1.1.1.23). Catalysed by histidinol dehydrogenase: hisD (MON37_02960).
10. L-Histidinal <=> L-Histidine. L-Histidinal + H2O + NAD+ <=> L-Histidine + NADH + H+ (R01163, EC 1.1.1.23). Catalysed by histidinol dehydrogenase: hisD.

## Reaction sequence 4
1. L-Glutamyl-tRNA(Glu) <=> (S)-4-Amino-5-oxopentanoate. Reaction R04109 (hemA), as in step 2 of reaction sequence 2.
2. (S)-4-Amino-5-oxopentanoate <=> 5-Aminolevulinate. Reaction R02272 (hemL), as in step 3 of reaction sequence 2.
3. 5-Aminolevulinate <=> Porphobilinogen. Reaction R00036 (hemB), as in step 4 of reaction sequence 2.
4. Porphobilinogen <=> Hydroxymethylbilane. Reaction R00084 (hemC), as in step 5 of reaction sequence 2.
5. Hydroxymethylbilane <=> Uroporphyrinogen III. Reaction R03165 (MON37_06605), as in step 6 of reaction sequence 2.
6. Uroporphyrinogen III <=> Precorrin 2. 2 S-Adenosyl-L-methionine + Uroporphyrinogen III <=> 2 S-Adenosyl-L-homocysteine + Precorrin 2 (R03194, EC 2.1.1.107). Catalysed by uroporphyrin-III C-methyltransferase / precorrin-2 dehydrogenase / sirohydrochlorin ferrochelatase: cysG (MON37_06510); uroporphyrin-III C-methyltransferase: MON37_06600.
7. Precorrin 2 <=> Sirohydrochlorin. Precorrin 2 + NAD+ <=> Sirohydrochlorin + NADH + H+ (R03947, EC 1.3.1.76). Catalysed by uroporphyrin-III C-methyltransferase / precorrin-2 dehydrogenase / sirohydrochlorin ferrochelatase: cysG.
8. Sirohydrochlorin <=> Siroheme. Siroheme + 2 H+ <=> Fe2+ + Sirohydrochlorin (R02864, EC 4.99.1.4). Catalysed by uroporphyrin-III C-methyltransferase / precorrin-2 dehydrogenase / sirohydrochlorin ferrochelatase: cysG.

## Reaction sequence 5
1. Chorismate <=> 4-Hydroxybenzoate. 4-Hydroxybenzoate + Pyruvate <=> Chorismate (R01302, EC 4.1.3.40). Catalysed by chorismate lyase: MON37_02195.
2. 4-Hydroxybenzoate + all-trans-Polyprenyl diphosphate <=> 4-Hydroxy-3-polyprenylbenzoate. all-trans-Polyprenyl diphosphate + 4-Hydroxybenzoate <=> 4-Hydroxy-3-polyprenylbenzoate + Diphosphate (R05000, EC 2.5.1.39). Catalysed by 4-hydroxybenzoate polyprenyltransferase: ubiA (MON37_07610).
3. 4-Hydroxy-3-polyprenylbenzoate <=> 2-Polyprenylphenol. 2-Polyprenylphenol + CO2 <=> 4-Hydroxy-3-polyprenylbenzoate (R04985, EC 4.1.1.98). Catalysed by 4-hydroxy-3-polyprenylbenzoate decarboxylase: ubiD (MON37_08630); flavin prenyltransferase: MON37_02075.
4. 2-Polyprenylphenol <=> 2-Polyprenyl-6-hydroxyphenol. 2-Polyprenylphenol + Prephenate + Acceptor <=> 2-Polyprenyl-6-hydroxyphenol + Phenylpyruvate + CO2 + Reduced acceptor (R13439, EC 1.97.1.15). Catalysed by 2-(all-trans-polyprenyl)phenol 6-hydroxylase (prephenate) UbiU: MON37_05440; 2-(all-trans-polyprenyl)phenol 6-hydroxylase (prephenate) UbiV: MON37_05445.
5. 2-Polyprenyl-6-hydroxyphenol <=> 2-Polyprenyl-6-methoxyphenol. 2-Polyprenyl-6-hydroxyphenol + S-Adenosyl-L-methionine <=> 2-Polyprenyl-6-methoxyphenol + S-Adenosyl-L-homocysteine (R08769, EC 2.1.1.222). Catalysed by 2-polyprenyl-6-hydroxyphenyl methylase / 3-demethylubiquinone-9 3-methyltransferase: ubiG (MON37_00440).
6. 2-Polyprenyl-6-methoxyphenol <=> 2-Methoxy-6-all-trans-polyprenyl-1,4-benzoquinol. 2-Polyprenyl-6-methoxyphenol + Prephenate + Acceptor <=> 2-Methoxy-6-all-trans-polyprenyl-1,4-benzoquinol + Phenylpyruvate + CO2 + Reduced acceptor (R13440, EC 1.97.1.15). Catalysed by 2-(all-trans-polyprenyl)phenol 6-hydroxylase (prephenate) UbiU: MON37_05440; 2-(all-trans-polyprenyl)phenol 6-hydroxylase (prephenate) UbiV: MON37_05445.
7. 2-Methoxy-6-all-trans-polyprenyl-1,4-benzoquinol <=> 5-Methoxy-2-methyl-3-(all-trans-polyprenyl)benzene-1,4-diol. S-Adenosyl-L-methionine + 2-Methoxy-6-all-trans-polyprenyl-1,4-benzoquinol <=> S-Adenosyl-L-homocysteine + 5-Methoxy-2-methyl-3-(all-trans-polyprenyl)benzene-1,4-diol (R09737, EC 2.1.1.201). Catalysed by demethylmenaquinone methyltransferase / 2-methoxy-6-polyprenyl-1,4-benzoquinol methylase: ubiE (MON37_04920).
8. 5-Methoxy-2-methyl-3-(all-trans-polyprenyl)benzene-1,4-diol <=> 3-Demethylubiquinol. 5-Methoxy-2-methyl-3-(all-trans-polyprenyl)benzene-1,4-diol + Prephenate + Acceptor <=> 3-Demethylubiquinol + Phenylpyruvate + CO2 + Reduced acceptor (R13441, EC 1.97.1.15). Catalysed by 2-(all-trans-polyprenyl)phenol 6-hydroxylase (prephenate) UbiU: MON37_05440; 2-(all-trans-polyprenyl)phenol 6-hydroxylase (prephenate) UbiV: MON37_05445.
9. 3-Demethylubiquinol <=> Ubiquinol. S-Adenosyl-L-methionine + 3-Demethylubiquinol <=> S-Adenosyl-L-homocysteine + Ubiquinol (R12657, EC 2.1.1.64). Catalysed by 2-polyprenyl-6-hydroxyphenyl methylase / 3-demethylubiquinone-9 3-methyltransferase: ubiG.

## Reaction sequence 6
1. Phosphoenolpyruvate + D-Erythrose 4-phosphate <=> 2-Dehydro-3-deoxy-D-arabino-heptonate 7-phosphate. Phosphoenolpyruvate + D-Erythrose 4-phosphate + H2O <=> 2-Dehydro-3-deoxy-D-arabino-heptonate 7-phosphate + Orthophosphate (R01826, EC 2.5.1.54). Catalysed by 3-deoxy-7-phosphoheptulonate synthase: aroG (MON37_09095).
2. 2-Dehydro-3-deoxy-D-arabino-heptonate 7-phosphate <=> 3-Dehydroquinate. 2-Dehydro-3-deoxy-D-arabino-heptonate 7-phosphate <=> 3-Dehydroquinate + Orthophosphate (R03083, EC 4.2.3.4). Catalysed by 3-dehydroquinate synthase: aroB (MON37_01115).
3. 3-Dehydroquinate <=> 3-Dehydroshikimate. 3-Dehydroquinate <=> 3-Dehydroshikimate + H2O (R03084, EC 4.2.1.10). Catalysed by 3-dehydroquinate dehydratase I: aroD (MON37_03895).
4. 3-Dehydroshikimate <=> Shikimate. Shikimate + NADP+ <=> 3-Dehydroshikimate + NADPH + H+ (R02413, EC 1.1.1.25). Catalysed by shikimate dehydrogenase: aroE (MON37_02345).
5. Shikimate <=> Shikimate 3-phosphate. ATP + Shikimate <=> ADP + Shikimate 3-phosphate (R02412, EC 2.7.1.71). Catalysed by shikimate kinase: MON37_01110.
6. Shikimate 3-phosphate <=> 5-O-(1-Carboxyvinyl)-3-phosphoshikimate. Phosphoenolpyruvate + Shikimate 3-phosphate <=> Orthophosphate + 5-O-(1-Carboxyvinyl)-3-phosphoshikimate (R03460, EC 2.5.1.19). Catalysed by 3-phosphoshikimate 1-carboxyvinyltransferase: aroA (MON37_05195).
7. 5-O-(1-Carboxyvinyl)-3-phosphoshikimate <=> Chorismate. 5-O-(1-Carboxyvinyl)-3-phosphoshikimate <=> Chorismate + Orthophosphate (R01714, EC 4.2.3.5). Catalysed by chorismate synthase: aroC (MON37_07505).

## Reaction sequence 7
1. Chorismate <=> Anthranilate. Chorismate + Ammonia <=> Anthranilate + Pyruvate + H2O (R00985, EC 4.1.3.27). Catalysed by anthranilate synthase component I: trpE (MON37_05190); anthranilate synthase component II: MON37_05585. Alternatively: Chorismate + L-Glutamine <=> Anthranilate + Pyruvate + L-Glutamate (R00986, EC 4.1.3.27). Catalysed by anthranilate synthase component I: trpE; anthranilate synthase component II: MON37_05585.
2. Anthranilate <=> N-(5-Phospho-D-ribosyl)anthranilate. N-(5-Phospho-D-ribosyl)anthranilate + Diphosphate <=> Anthranilate + 5-Phospho-alpha-D-ribose 1-diphosphate (R01073, EC 2.4.2.18). Catalysed by anthranilate phosphoribosyltransferase: trpD (MON37_05580).
3. N-(5-Phospho-D-ribosyl)anthranilate <=> 1-(2-Carboxyphenylamino)-1-deoxy-D-ribulose 5-phosphate (R03509, EC 5.3.1.24). Catalysed by phosphoribosylanthranilate isomerase: MON37_02230.
4. 1-(2-Carboxyphenylamino)-1-deoxy-D-ribulose 5-phosphate <=> Indoleglycerol phosphate. 1-(2-Carboxyphenylamino)-1-deoxy-D-ribulose 5-phosphate <=> Indoleglycerol phosphate + CO2 + H2O (R03508, EC 4.1.1.48). Catalysed by indole-3-glycerol phosphate synthase: trpC (MON37_10910).
5. Indoleglycerol phosphate <=> L-Tryptophan. L-Serine + Indoleglycerol phosphate <=> L-Tryptophan + D-Glyceraldehyde 3-phosphate + H2O (R02722, EC 4.2.1.20). Catalysed by tryptophan synthase alpha chain: trpA (MON37_03040); tryptophan synthase beta chain: trpB (MON37_02440).

## Reaction sequence 8
1. L-Aspartate <=> 4-Phospho-L-aspartate. ATP + L-Aspartate <=> ADP + 4-Phospho-L-aspartate (R00480, EC 2.7.2.4). Catalysed by aspartate kinase: MON37_03530.
2. 4-Phospho-L-aspartate <=> L-Aspartate 4-semialdehyde. L-Aspartate 4-semialdehyde + Orthophosphate + NADP+ <=> 4-Phospho-L-aspartate + NADPH + H+ (R02291, EC 1.2.1.11). Catalysed by aspartate-semialdehyde dehydrogenase: asd (MON37_09715).
3. L-Aspartate 4-semialdehyde <=> L-Homoserine. L-Homoserine + NAD+ <=> L-Aspartate 4-semialdehyde + NADH + H+ (R01773, EC 1.1.1.3). Catalysed by homoserine dehydrogenase: MON37_04345. Alternatively: L-Homoserine + NADP+ <=> L-Aspartate 4-semialdehyde + NADPH + H+ (R01775, EC 1.1.1.3). Catalysed by homoserine dehydrogenase: MON37_04345.
4. L-Homoserine <=> O-Phospho-L-homoserine. ATP + L-Homoserine <=> ADP + O-Phospho-L-homoserine (R01771, EC 2.7.1.39). Catalysed by homoserine kinase type II: thrB (MON37_08040).
5. O-Phospho-L-homoserine <=> L-Threonine. O-Phospho-L-homoserine + H2O <=> L-Threonine + Orthophosphate (R01466, EC 4.2.3.1). Catalysed by threonine synthase: thrC (MON37_04410).

## Reaction sequence 9
1. 3-Methyl-2-oxobutanoic acid + Acetyl-CoA <=> alpha-Isopropylmalate. alpha-Isopropylmalate + CoA <=> Acetyl-CoA + 3-Methyl-2-oxobutanoic acid + H2O (R01213, EC 2.3.3.13). Catalysed by 2-isopropylmalate synthase: MON37_05050.
2. alpha-Isopropylmalate <=> (2R,3S)-3-Isopropylmalate. alpha-Isopropylmalate <=> 2-Isopropylmaleate + H2O (R03968, EC 4.2.1.33). Catalysed by 3-isopropylmalate/(R)-2-methylmalate dehydratase large subunit: leuC (MON37_05505); 3-isopropylmalate/(R)-2-methylmalate dehydratase small subunit: leuD (MON37_05525). Then: (2R,3S)-3-Isopropylmalate <=> 2-Isopropylmaleate + H2O (R04001, EC 4.2.1.33). Catalysed by 3-isopropylmalate/(R)-2-methylmalate dehydratase large subunit: leuC; 3-isopropylmalate/(R)-2-methylmalate dehydratase small subunit: leuD.
3. (2R,3S)-3-Isopropylmalate => 4-Methyl-2-oxopentanoate. (2R,3S)-3-Isopropylmalate + NAD+ <=> (2S)-2-Isopropyl-3-oxosuccinate + NADH + H+ (R04426, EC 1.1.1.85). Catalysed by 3-isopropylmalate dehydrogenase: leuB (MON37_05540). Then: 4-Methyl-2-oxopentanoate + CO2 <=> (2S)-2-Isopropyl-3-oxosuccinate (R01652). Non-enzymatic.

## Reaction sequence 10
1. D-Glucose 1-phosphate <=> dTDP-glucose. dTTP + D-Glucose 1-phosphate <=> Diphosphate + dTDP-glucose (R02328, EC 2.7.7.24). Catalysed by glucose-1-phosphate thymidylyltransferase: rfbA (MON37_09880).
2. dTDP-glucose <=> dTDP-4-oxo-6-deoxy-D-glucose. dTDP-glucose <=> dTDP-4-oxo-6-deoxy-D-glucose + H2O (R06513, EC 4.2.1.46). Catalysed by dTDP-glucose 4,6-dehydratase: rffG (MON37_09870).
3. dTDP-4-oxo-6-deoxy-D-glucose <=> dTDP-4-dehydro-beta-L-rhamnose (R06514, EC 5.1.3.13). Catalysed by dTDP-4-dehydrorhamnose 3,5-epimerase: rfbC (MON37_02770).
4. dTDP-4-dehydro-beta-L-rhamnose <=> dTDP-L-rhamnose. dTDP-L-rhamnose + NADP+ <=> dTDP-4-dehydro-beta-L-rhamnose + NADPH + H+ (R02777, EC 1.1.1.133). Catalysed by dTDP-4-dehydrorhamnose reductase: rfbD (MON37_04280).

## Reaction sequence 11
1. Chorismate <=> Prephenate (R01715, EC 5.4.99.5). Catalysed by chorismate mutase / prephenate dehydratase: pheA (MON37_02695).
2. Prephenate <=> Phenylpyruvate. Prephenate <=> Phenylpyruvate + H2O + CO2 (R01373, EC 4.2.1.51). Catalysed by chorismate mutase / prephenate dehydratase: pheA.
3. Phenylpyruvate <=> L-Phenylalanine. L-Phenylalanine + 2-Oxoglutarate <=> Phenylpyruvate + L-Glutamate (R00694, EC 2.6.1.1, 2.6.1.57, 2.6.1.9). Catalysed by aspartate aminotransferase: MON37_10010; histidinol-phosphate aminotransferase: hisC; aromatic-amino-acid transaminase: MON37_08485.

## Reaction sequence 12
1. L-Serine <=> O-Acetyl-L-serine. L-Serine + Acetyl-CoA <=> O-Acetyl-L-serine + CoA (R00586, EC 2.3.1.30). Catalysed by serine O-acetyltransferase: cysE (MON37_09620).
2. O-Acetyl-L-serine + Hydrogen sulfide <=> L-Cysteine. O-Acetyl-L-serine + Hydrogen sulfide <=> L-Cysteine + Acetate (R00897, EC 2.5.1.47). Catalysed by cysteine synthase: cysK (MON37_07230).

## Reaction sequence 13 (genes listed for only part of it)
1. GTP <=> 2,5-Diamino-6-(5-phospho-D-ribosylamino)pyrimidin-4(3H)-one. GTP + 4 H2O <=> Formate + 2,5-Diamino-6-(5-phospho-D-ribosylamino)pyrimidin-4(3H)-one + 2 Orthophosphate (R00425, EC 3.5.4.25). Catalysed by GTP cyclohydrolase II: ribA (MON37_03425); 3,4-dihydroxy 2-butanone 4-phosphate synthase / GTP cyclohydrolase II: ribBA (MON37_04440).
2. 2,5-Diamino-6-(5-phospho-D-ribosylamino)pyrimidin-4(3H)-one <=> 5-Amino-6-(5'-phosphoribosylamino)uracil. 2,5-Diamino-6-(5-phospho-D-ribosylamino)pyrimidin-4(3H)-one + H2O <=> 5-Amino-6-(5'-phosphoribosylamino)uracil + Ammonia (R03459, EC 3.5.4.26). Catalysed by diaminohydroxyphosphoribosylaminopyrimidine deaminase / 5-amino-6-(5-phosphoribosylamino)uracil reductase: ribD (MON37_08905).
3. 5-Amino-6-(5'-phosphoribosylamino)uracil <=> 5-Amino-6-(5'-phospho-D-ribitylamino)uracil. 5-Amino-6-(5'-phospho-D-ribitylamino)uracil + NADP+ <=> 5-Amino-6-(5'-phosphoribosylamino)uracil + NADPH + H+ (R03458, EC 1.1.1.193). Catalysed by diaminohydroxyphosphoribosylaminopyrimidine deaminase / 5-amino-6-(5-phosphoribosylamino)uracil reductase: ribD.
4. 5-Amino-6-(5'-phospho-D-ribitylamino)uracil <=> 5-Amino-6-(1-D-ribitylamino)uracil. Reaction R07280. No gene is listed for this step.
5. New starting compound: D-Ribulose 5-phosphate <=> L-3,4-Dihydroxybutan-2-one 4-phosphate. D-Ribulose 5-phosphate <=> L-3,4-Dihydroxybutan-2-one 4-phosphate + Formate (R07281, EC 4.1.99.12). Catalysed by 3,4-dihydroxy 2-butanone 4-phosphate synthase / GTP cyclohydrolase II: ribBA.
6. 5-Amino-6-(1-D-ribitylamino)uracil + L-3,4-Dihydroxybutan-2-one 4-phosphate <=> 6,7-Dimethyl-8-(D-ribityl)lumazine. 5-Amino-6-(1-D-ribitylamino)uracil + L-3,4-Dihydroxybutan-2-one 4-phosphate <=> 6,7-Dimethyl-8-(D-ribityl)lumazine + 2 H2O + Orthophosphate (R04457, EC 2.5.1.78). Catalysed by 6,7-dimethyl-8-ribityllumazine synthase: ribH (MON37_08065).
7. 6,7-Dimethyl-8-(D-ribityl)lumazine <=> Riboflavin. 2 6,7-Dimethyl-8-(D-ribityl)lumazine <=> Riboflavin + 5-Amino-6-(1-D-ribitylamino)uracil (R00066, EC 2.5.1.9). Catalysed by riboflavin synthase: MON37_05140.
8. Riboflavin <=> FMN. ATP + Riboflavin <=> ADP + FMN (R00549, EC 2.7.1.26). Catalysed by riboflavin kinase / FMN adenylyltransferase: ribF (MON37_09035).
9. FMN <=> FAD. ATP + FMN <=> Diphosphate + FAD (R00161, EC 2.7.7.2). Catalysed by riboflavin kinase / FMN adenylyltransferase: ribF.

## Reaction sequence 14 (genes listed for only part of it)
1. D-Glyceraldehyde 3-phosphate + Pyruvate <=> 1-Deoxy-D-xylulose 5-phosphate. Pyruvate + D-Glyceraldehyde 3-phosphate <=> 1-Deoxy-D-xylulose 5-phosphate + CO2 (R05636, EC 2.2.1.7). Catalysed by 1-deoxy-D-xylulose-5-phosphate synthase: dxs (MON37_08805).
2. 1-Deoxy-D-xylulose 5-phosphate <=> 2-C-Methyl-D-erythritol 4-phosphate. 2-C-Methyl-D-erythritol 4-phosphate + NADP+ <=> 1-Deoxy-D-xylulose 5-phosphate + NADPH + H+ (R05688, EC 1.1.1.267). Catalysed by 1-deoxy-D-xylulose-5-phosphate reductoisomerase: ispC (MON37_11040).
3. 2-C-Methyl-D-erythritol 4-phosphate <=> 4-(Cytidine 5'-diphospho)-2-C-methyl-D-erythritol. 2-C-Methyl-D-erythritol 4-phosphate + CTP <=> 4-(Cytidine 5'-diphospho)-2-C-methyl-D-erythritol + Diphosphate (R05633, EC 2.7.7.60). Catalysed by 2-C-methyl-D-erythritol 4-phosphate cytidylyltransferase: ispD (MON37_06065).
4. 4-(Cytidine 5'-diphospho)-2-C-methyl-D-erythritol <=> 2-Phospho-4-(cytidine 5'-diphospho)-2-C-methyl-D-erythritol. 4-(Cytidine 5'-diphospho)-2-C-methyl-D-erythritol + ATP <=> 2-Phospho-4-(cytidine 5'-diphospho)-2-C-methyl-D-erythritol + ADP (R05634, EC 2.7.1.148). Catalysed by 4-diphosphocytidyl-2-C-methyl-D-erythritol kinase: ispE (MON37_07640).
5. 2-Phospho-4-(cytidine 5'-diphospho)-2-C-methyl-D-erythritol <=> 2-C-Methyl-D-erythritol 2,4-cyclodiphosphate. 2-Phospho-4-(cytidine 5'-diphospho)-2-C-methyl-D-erythritol <=> 2-C-Methyl-D-erythritol 2,4-cyclodiphosphate + CMP (R05637, EC 4.6.1.12). Catalysed by 2-C-methyl-D-erythritol 2,4-cyclodiphosphate synthase: ispF (MON37_05860).
6. 2-C-Methyl-D-erythritol 2,4-cyclodiphosphate <=> 1-Hydroxy-2-methyl-2-butenyl 4-diphosphate. 2-C-Methyl-D-erythritol 2,4-cyclodiphosphate + 2 Reduced ferredoxin <=> 1-Hydroxy-2-methyl-2-butenyl 4-diphosphate + H2O + 2 Oxidized ferredoxin (R08689, EC 1.17.7.1). Catalysed by (E)-4-hydroxy-3-methylbut-2-enyl-diphosphate synthase: ispG (MON37_03605). Alternatively: 1-Hydroxy-2-methyl-2-butenyl 4-diphosphate + H2O + Oxidized flavodoxin <=> 2-C-Methyl-D-erythritol 2,4-cyclodiphosphate + Reduced flavodoxin (R10859, EC 1.17.7.3). Catalysed by (E)-4-hydroxy-3-methylbut-2-enyl-diphosphate synthase: ispG.
7. 1-Hydroxy-2-methyl-2-butenyl 4-diphosphate <=> Isopentenyl diphosphate. 1-Hydroxy-2-methyl-2-butenyl 4-diphosphate + 2 Reduced ferredoxin + 2 H+ <=> Isopentenyl diphosphate + 2 Oxidized ferredoxin + H2O (R05884, EC 1.17.7.4). Catalysed by 4-hydroxy-3-methylbut-2-en-1-yl diphosphate reductase: ispH (MON37_09000).
8. Isopentenyl diphosphate <=> Dimethylallyl diphosphate. Reaction R01123. No gene is listed for this step.

## Reaction sequence 15 (genes listed for only part of it)
1. L-Aspartate <=> 4-Phospho-L-aspartate. Reaction R00480 (MON37_03530), as in step 1 of reaction sequence 8.
2. 4-Phospho-L-aspartate <=> L-Aspartate 4-semialdehyde. Reaction R02291 (asd), as in step 2 of reaction sequence 8.
3. L-Aspartate 4-semialdehyde <=> (2S,4S)-4-Hydroxy-2,3,4,5-tetrahydrodipicolinate. L-Aspartate 4-semialdehyde + Pyruvate <=> (2S,4S)-4-Hydroxy-2,3,4,5-tetrahydrodipicolinate + H2O (R10147, EC 4.3.3.7). Catalysed by 4-hydroxy-tetrahydrodipicolinate synthase: dapA (MON37_03205).
4. (2S,4S)-4-Hydroxy-2,3,4,5-tetrahydrodipicolinate <=> 2,3,4,5-Tetrahydrodipicolinate. 2,3,4,5-Tetrahydrodipicolinate + NAD+ + H2O <=> (2S,4S)-4-Hydroxy-2,3,4,5-tetrahydrodipicolinate + NADH + H+ (R04198, EC 1.17.1.8). Catalysed by 4-hydroxy-tetrahydrodipicolinate reductase: dapB (MON37_10865). Alternatively: 2,3,4,5-Tetrahydrodipicolinate + NADP+ + H2O <=> (2S,4S)-4-Hydroxy-2,3,4,5-tetrahydrodipicolinate + NADPH + H+ (R04199, EC 1.17.1.8). Catalysed by 4-hydroxy-tetrahydrodipicolinate reductase: dapB.
5. 2,3,4,5-Tetrahydrodipicolinate <=> LL-2,6-Diaminoheptanedioate. Reaction R07613. No gene is listed for this step.
6. LL-2,6-Diaminoheptanedioate <=> meso-2,6-Diaminoheptanedioate (R02735, EC 5.1.1.7). Catalysed by diaminopimelate epimerase: dapF (MON37_07240).
7. meso-2,6-Diaminoheptanedioate <=> L-Lysine. meso-2,6-Diaminoheptanedioate <=> L-Lysine + CO2 (R00451, EC 4.1.1.20). Catalysed by diaminopimelate decarboxylase: lysA (MON37_02775).

## Reaction sequence 16 (genes listed for only part of it)
1. Ammonia <=> L-Glutamine. ATP + L-Glutamate + Ammonia <=> ADP + Orthophosphate + L-Glutamine (R00253, EC 6.3.1.2). Catalysed by glutamine synthetase: glnA (MON37_02340).
2. L-Glutamine <=> Carbamoyl phosphate. 2 ATP + L-Glutamine + HCO3- + H2O <=> 2 ADP + Orthophosphate + L-Glutamate + Carbamoyl phosphate (R00575, EC 6.3.5.5). Catalysed by carbamoyl-phosphate synthase large subunit: MON37_00980, carB (MON37_01930); carbamoyl-phosphate synthase small subunit: carA (MON37_01960).
3. Carbamoyl phosphate <=> L-Citrulline. Carbamoyl phosphate + L-Ornithine <=> Orthophosphate + L-Citrulline (R01398, EC 2.1.3.3). Catalysed by ornithine carbamoyltransferase: MON37_07555.
4. L-Citrulline <=> N-(L-Arginino)succinate. ATP + L-Citrulline + L-Aspartate <=> AMP + Diphosphate + N-(L-Arginino)succinate (R01954, EC 6.3.4.5). Catalysed by argininosuccinate synthase: argG (MON37_00805).
5. N-(L-Arginino)succinate <=> L-Arginine. N-(L-Arginino)succinate <=> Fumarate + L-Arginine (R01086, EC 4.3.2.1). Catalysed by argininosuccinate lyase: argH (MON37_03560).
6. L-Arginine <=> CO2 + Ammonia. Reaction R13308. No gene is listed for this step.

## Reaction sequence 17 (genes listed for only part of it)
1. Acetyl-CoA + Oxaloacetate <=> Citrate. Citrate + CoA <=> Acetyl-CoA + H2O + Oxaloacetate (R00351, EC 2.3.3.1, 2.3.3.5). Catalysed by citrate synthase: gltA (MON37_07180); 2-methylcitrate synthase: prpC (MON37_01280).
2. Citrate <=> cis-Aconitate. Citrate <=> cis-Aconitate + H2O (R01325, EC 4.2.1.3). Catalysed by aconitate hydratase 2 / 2-methylisocitrate dehydratase: acnB (MON37_02880).
3. cis-Aconitate <=> Isocitrate. Isocitrate <=> cis-Aconitate + H2O (R01900, EC 4.2.1.3). Catalysed by aconitate hydratase 2 / 2-methylisocitrate dehydratase: acnB.
4. Isocitrate <=> Glyoxylate. Reaction R00479. No gene is listed for this step.
5. Acetyl-CoA + Glyoxylate => (S)-Malate. Reaction R00472 or R00473 then R10612. No gene is listed for this step.
6. (S)-Malate <=> Oxaloacetate. (S)-Malate + NAD+ <=> Oxaloacetate + NADH + H+ (R00342, EC 1.1.1.37). Catalysed by malate dehydrogenase: MON37_04035.

## Reaction sequence 18 (genes listed for only part of it)
1. L-Valine <=> 3-Methyl-2-oxobutanoic acid. Reaction R01214 (ilvE), as in step 5 of reaction sequence 1.
2. 3-Methyl-2-oxobutanoic acid <=> 2-Dehydropantoate. 5,10-Methylenetetrahydrofolate + 3-Methyl-2-oxobutanoic acid + H2O <=> Tetrahydrofolate + 2-Dehydropantoate (R01226, EC 2.1.2.11). Catalysed by 3-methyl-2-oxobutanoate hydroxymethyltransferase: panB (MON37_05760).
3. 2-Dehydropantoate <=> (R)-Pantoate. Reaction R02472. No gene is listed for this step.
4. New starting compound: L-Aspartate <=> beta-Alanine. L-Aspartate <=> beta-Alanine + CO2 (R00489, EC 4.1.1.11). Catalysed by aspartate 1-decarboxylase: panD (MON37_01835).
5. (R)-Pantoate + beta-Alanine <=> Pantothenate. ATP + (R)-Pantoate + beta-Alanine <=> AMP + Diphosphate + Pantothenate (R02473, EC 6.3.2.1). Catalysed by pantoate--beta-alanine ligase: panC (MON37_05755).

## Reaction sequence 19 (genes listed for only part of it)
1. Dimethylallyl diphosphate + Isopentenyl diphosphate <=> Geranyl diphosphate. Dimethylallyl diphosphate + Isopentenyl diphosphate <=> Diphosphate + Geranyl diphosphate (R01658, EC 2.5.1.1). Catalysed by farnesyl diphosphate synthase: MON37_11915.
2. Geranyl diphosphate + Isopentenyl diphosphate <=> trans,trans-Farnesyl diphosphate. Geranyl diphosphate + Isopentenyl diphosphate <=> Diphosphate + trans,trans-Farnesyl diphosphate (R02003, EC 2.5.1.10). Catalysed by farnesyl diphosphate synthase: MON37_11915.
3. trans,trans-Farnesyl diphosphate + Isopentenyl diphosphate <=> Geranylgeranyl diphosphate. Reaction R02061. No gene is listed for this step.

## Further reactions
  Geranylgeranyl diphosphate <=> Prephytoene diphosphate. 2 Geranylgeranyl diphosphate <=> Diphosphate + Prephytoene diphosphate (R02065, EC 2.5.1.32). Catalysed by 15-cis-phytoene synthase: hpnD (MON37_05960).
  Prephytoene diphosphate <=> 15-cis-Phytoene. Prephytoene diphosphate <=> Diphosphate + 15-cis-Phytoene (R04218, EC 2.5.1.32). Catalysed by 15-cis-phytoene synthase: hpnD.
  trans-Anhydromevalonate 5-phosphate <=> Isopentenyl phosphate. trans-Anhydromevalonate 5-phosphate <=> Isopentenyl phosphate + CO2 (R12895, EC 4.1.1.126). Catalysed by flavin prenyltransferase: MON37_02075.
  2-Phosphoglycolate <=> Glycolate. 2-Phosphoglycolate + H2O <=> Glycolate + Orthophosphate (R01334, EC 3.1.3.18). Catalysed by phosphoglycolate phosphatase: MON37_00715, MON37_02500.
  Hydrogen peroxide <=> Oxygen. 2 Hydrogen peroxide <=> Oxygen + 2 H2O (R00009, EC 1.11.1.6). Catalysed by catalase: katA (MON37_02040).
  Glycine <=> L-Serine. 5,10-Methylenetetrahydrofolate + Glycine + H2O <=> Tetrahydrofolate + L-Serine (R00945, EC 2.1.2.1). Catalysed by glycine hydroxymethyltransferase: MON37_04370.
  Hydroxypyruvate <=> D-Glycerate. D-Glycerate + NAD+ <=> Hydroxypyruvate + NADH + H+ (R01388, EC 1.1.1.29). Catalysed by glycerate dehydrogenase: MON37_11455.
  Glycine <=> Ammonia. Glycine + Tetrahydrofolate + NAD+ <=> 5,10-Methylenetetrahydrofolate + Ammonia + CO2 + NADH + H+ (R01221, EC 1.4.1.27). Catalysed by glycine cleavage system P protein (glycine dehydrogenase): gcvP (MON37_08290); dihydrolipoyl dehydrogenase: MON37_02470, lpdA (MON37_05150), lpdA (MON37_07160); glycine cleavage system T protein (aminomethyltransferase): gcvT (MON37_08310); glycine cleavage system H protein: gcvH (MON37_08300).

Name of this pathway: Biosynthesis of secondary metabolites - Morococcus cerebrosus
KEGG pathway mcer01110
Class: Pathway map
